Transport, Vacuolar in Escherichia coli str. K-12 substr. MG1655
Subsystem of KBase model GCF_000005845.2, a genome-scale metabolic model of Escherichia coli str. K-12 substr. MG1655. It holds 3 reactions and 2 genes.
The model file names no subsystems; reactions are grouped by the subsystem or pathway that their identifiers have in BiGG, VMH, KEGG or MetaCyc, so a group may be only a fragment of its pathway.

1. H2Ot5 (rxn05319_c0)
   H2O [cytosol] -> H2O [extracellular space]

2. GLUt2 (rxn05297_c0)
   L-Glutamate [extracellular space] + H+ [extracellular space] <-> L-Glutamate [cytosol] + H+ [cytosol]
   Genes: gltP [b4077]

3. L-lysine transport out via proton antiport reversible (rxn05305_c0)
   L-Lysine [cytosol] + H+ [extracellular space] <-> L-Lysine [extracellular space] + H+ [cytosol]
   Genes: eamB [b2578]